One subsystem of Path2Models BMID000000142534, a genome-scale metabolic model of Enterobacter cloacae subsp. dissolvens SDM: 2 reactions and 1 gene.
The model assigns no subsystems; reactions are grouped by the KEGG pathway of their KEGG reaction, so a group may be only a fragment of its pathway. Arrows are two-way because the pipeline did not curate directions.

1. R07809_c, EC 3.2.1.52
   H2O + MNXM9280 ⇌ N-acetyl-D-galactosamine + MNXM9325  (intracellular)
   Genes: A3UG_02580

2. R07810_c, EC 3.2.1.52
   H2O + MNXM7904 ⇌ N-acetyl-D-galactosamine + MNXM9325  (intracellular)
   Genes: A3UG_02580

Subsystem: Glycosaminoglycan degradation